One subsystem of Lactobacillus paralimentarius DSM 13238 = JCM 10415 (Tjmoutinho/Lactobacillus), a genome-scale metabolic model of Companilactobacillus paralimentarius DSM 13238 = JCM 10415: 16 reactions and 2 genes.
The model file names no subsystems; reactions are grouped by the subsystem or pathway that their identifiers have in BiGG, VMH, KEGG or MetaCyc, so a group may be only a fragment of its pathway.

1. cobyrinate:L-glutamine amido-ligase (ADP-forming), EC 6.3.5.11
   2 H2O + 2 ATP + 2 L-Glutamine + Cobyrinate ⇌ 2 ADP + 2 Phosphate + 2 L-Glutamate + 2 H+ + Cob(II)yrinate diamide  (cytosol)
   Genes: 1122151_._5_._peg_._389

2. L-Glutamate:tRNA(Glu) ligase (AMP-forming), EC 6.1.1.17, 6.1.1.24
   ATP + L-Glutamate + tRNA-Glu → PPi + AMP + H+ + L-Glutamyl-tRNA-Glu  (cytosol)
   Genes: 1122151_._5_._peg_._219

3. ATP:cobinamide Cobeta-adenosyltransferase, EC 2.5.1.17
   ATP + H+ + Cobinamide → Triphosphate + Adenosyl cobinamide  (cytosol)

4. Adenosyl cobinamide kinase, EC 2.7.1.156
   ATP + Adenosyl cobinamide → ADP + H+ + Adenosyl cobinamide phosphate  (cytosol)

5. Adenosyl cobinamide phosphate guanyltransferase, EC 2.7.7.62
   GTP + Adenosyl cobinamide phosphate → PPi + H+ + Adenosylcobinamide-GDP  (cytosol)

6. Adenosylcobalamin 5'-phosphate synthase, EC 2.7.8.26
   alpha-Ribazole + Adenosylcobinamide-GDP → H+ + GMP + Calomide  (cytosol)

7. Nicotinate-nucleotide:dimethylbenzimidazole phospho-D-ribosyltransferase, EC 2.4.2.21
   Nicotinate ribonucleotide + Dimethylbenzimidazole → H+ + Niacin + alpha-Ribazole 5'-phosphate  (cytosol)

8. alpha-ribazole 5-phosphate phosphatase, EC 3.1.3.73
   H2O + alpha-Ribazole 5'-phosphate → Phosphate + alpha-Ribazole  (cytosol)

9. Fe(II):oxygen oxidoreductase, EC 1.16.3.1
   2 H2O + 4 fe3 → O2 + 4 H+ + 4 Fe2+  (cytosol)

10. S-Adenosyl-L-methionine:uroporphyrin-III C-methyltransferase, EC 4.99.1.4
   Sirohydrochlorin + Fe2+ → 2 H+ + Siroheme  (cytosol)

11. protoheme ferro-lyase (protoporphyrin-forming), EC 4.99.1.1
   Heme + 2 H+ → Protoporphyrin + Fe2+  (cytosol)

12. Protoporphyrinogen-IX:oxygen oxidoreductase, EC 1.3.3.4
   6 H2O + 2 Protoporphyrin → 3 O2 + 2 ProtoporphyrinogenIX  (cytosol)

13. Coproporphyrinogen:oxygen oxidoreductase(decarboxylating), EC 1.3.3.3
   2 H2O + 2 CO2 + ProtoporphyrinogenIX → O2 + 2 H+ + CoproporphyrinogenIII  (cytosol)

14. Uroporphyrinogen-III carboxy-lyase, EC 4.1.1.37
   4 CO2 + CoproporphyrinogenIII → 4 H+ + UroporphyrinogenIII  (cytosol)

15. S-Adenosyl-L-methionine:uroporphyrin-III C-methyltransferase, EC 2.1.1.107
   2 S-Adenosyl-L-methionine + UroporphyrinogenIII → 2 S-Adenosyl-homocysteine + H+ + Precorrin 2  (cytosol)

16. S-Adenosyl-L-methionine:uroporphyrin-III C-methyltransferase, EC 1.3.1.76
   NAD + Precorrin 2 → NADH + 2 H+ + Sirohydrochlorin  (cytosol)

Genes: 1122151_._5_._peg_._219, 1122151_._5_._peg_._389

Subsystem: Porphyrin and chlorophyll metabolism